Glucosinolate biosynthesis in Escherichia coli (strain B / BL21-DE3)
Subsystem of Path2Models BMID000000142235, a genome-scale metabolic model of Escherichia coli (strain B / BL21-DE3). It holds 3 reactions and 4 genes.
The model assigns no subsystems; reactions are grouped by the KEGG pathway of their KEGG reaction, so a group may be only a fragment of its pathway. Arrows are two-way because the pipeline did not curate directions.

reaction | equation | compartment | EC | gene rule | PMID
MNXR32586_i: L-Valine:2-oxoglutarate aminotransferase | 3-methyl-2-oxobutanoate + L-glutamate ⇌ L-valine zwitterion + 2-oxoglutarate | intracellular | 2.6.1.42, 2.6.1.6 | B21_03597 or B21_02175 or B21_03375 or MetaCyc_GIYE_3675_MONOMER | -
MNXR31743_i: L-Isoleucine:2-oxoglutarate aminotransferase | 2-oxoglutarate + L-isoleucine zwitterion ⇌ (S)-3-methyl-2-oxovalerate + L-glutamate | intracellular | 2.6.1.42, 2.6.1.67 | B21_03597 or MetaCyc_GIYE_3675_MONOMER | -
MNXR31792_i: L-Leucine:2-oxoglutarate aminotransferase | 4-methyl-2-oxopentanoate + L-glutamate ⇌ L-leucine zwitterion + 2-oxoglutarate | intracellular | 2.6.1.42, 2.6.1.6, 2.6.1.67 | B21_03597 or MetaCyc_GIYE_3675_MONOMER | -